One subsystem of panAcinetobacter_johnsonii (opencobra/cobratoolbox), a genome-scale metabolic model of an organism or community that the file does not name: 4 reactions and 2 genes.

1. nitric oxide dioxygenase, EC 1.14.12.17
   NADH + 2 Nitric oxide + 2 O2 → H+ + NAD+ + 2 Nitrate  (cytosol)
   Genes: g.2448.peg.1171

2. nitrate reductase NADH
   H+ + NADH + Nitrate → H2O + NAD+ + Nitrite  (cytosol)
   Genes: 575586.4.peg.1363

3. nitrate reductase NADPH
   H+ + NADPH + Nitrate → H2O + NADP+ + Nitrite  (cytosol)
   Genes: 575586.4.peg.1363

4. nitric oxide dioxygenase, EC 1.14.12.17
   NADPH + 2 Nitric oxide + 2 O2 → H+ + NADP+ + 2 Nitrate  (cytosol)
   Genes: g.2448.peg.1171

Genes: g.2448.peg.1171, 575586.4.peg.1363

Subsystem: Nitrogen metabolism